Model Exported from COBRA Toolbox (emilpaulitz/PCM): MetaCyc:1,4-dihydroxy-2-naphthoate biosynthesis II (plants)
Organism: an organism or community that the file does not name
10 reactions and 3 genes.

1. 4-(2-carboxyphenyl)-4-oxobutanoyl-CoA dehydratase (cyclizing), EC 4.1.3.36
   2-Succinylbenzoyl-CoA + 0.447002 prot_standard → H2O, water + 1,4-Dihydroxy-2-naphthoyl-CoA  (chloroplast)
   Note: Evidence and GPR from Uniprot or BRENDA

2. 1,4-dihydroxy-2-naphthoyl-CoA hydrolase, EC 3.1.2.28
   H2O, water + 1,4-Dihydroxy-2-naphthoyl-CoA + 0.447002 prot_standard → 4 H+, proton + 1,4-Dihydroxy-2-naphthoate + CoA  (chloroplast)

3. chorismate hydroxymutase, EC 5.4.4.2
   2 H+, proton + Chorismate + 2.85024 prot_Q9M9V6 → Isochorismate  (chloroplast)
   Genes: At1g18870

4. chorismate hydroxymutase (reversible), EC 5.4.4.2
   Isochorismate + 9.62747 prot_Q9M9V6 → 2 H+, proton + Chorismate  (chloroplast)
   Genes: At1g18870

5. chorismate hydroxymutase, EC 5.4.4.2
   2 H+, proton + Chorismate + 2.85887 prot_Q9S7H8 → Isochorismate  (chloroplast)
   Genes: At1g74710

6. chorismate hydroxymutase (reversible), EC 5.4.4.2
   Isochorismate + 9.65664 prot_Q9S7H8 → 2 H+, proton + Chorismate  (chloroplast)
   Genes: At1g74710

7. 1,4-dihydroxy-2-naphthoyl-CoA hydrolase (reversible), EC 3.1.2.28
   4 H+, proton + 1,4-Dihydroxy-2-naphthoate + CoA + 0.447002 prot_standard → H2O, water + 1,4-Dihydroxy-2-naphthoyl-CoA  (chloroplast)

8. 2-succinyl-5-enolpyruvyl-6-hydroxy-3-cyclohexene-1-carboxylate synthase, EC 2.2.1.9
   alpha-Ketoglutarate, 2-Oxoglutarate + 2 H+, proton + Isochorismate + 1056.57 prot_Q15KI9 → 2-Succinyl-5-enolpyruvyl-6-hydroxy-3-cyclohexene-1-carboxylate + CO2, carbon dioxide  (chloroplast)
   Genes: At1g68890/At1g68900
   Note: Imported from aragem model, gpr from Uniprot

9. 2-succinyl-6-hydroxy-2,4-cyclohexadiene-1-carboxylate synthase, EC 4.2.99.20
   2-Succinyl-5-enolpyruvyl-6-hydroxy-3-cyclohexene-1-carboxylate + 0.316337 prot_Q15KI9 → Pyruvate + H+, proton + (1R,6R)-6-Hydroxy-2-succinylcyclohexa-2,4-diene-1-carboxylate  (chloroplast)
   Genes: At1g68890/At1g68900
   Note: Imported from aragem model, gpr from Uniprot

10. (1R,6R)-6-hydroxy-2-succinylcyclohexa-2,4-diene-1-carboxylate hydrolyase (2-succinylbenzoate-forming), EC 4.2.1.113
   (1R,6R)-6-Hydroxy-2-succinylcyclohexa-2,4-diene-1-carboxylate + 0.433019 prot_Q15KI9 → H2O, water + 2-Succinylbenzoate  (chloroplast)
   Genes: At1g68890/At1g68900
   Note: Imported from aragem model, gpr from Uniprot